A KEGG organism pathway
Organism: Methanococcus voltae (Prokaryotes > Archaea > Methanobacteriota > Methanococcus) (part 1 of 2)
The steps and any description are KEGG's general ones. This genome's genes are matched to them by orthology.

## Reaction sequence 1
1. Pyruvate <=> (S)-2-Acetolactate. (S)-2-Acetolactate + CO2 <=> 2 Pyruvate (R00226, EC 2.2.1.6). Catalysed by acetolactate synthase I/II/III large subunit: Mvol_0273, Mvol_1225; acetolactate synthase I/III small subunit: Mvol_0274.
2. (S)-2-Acetolactate <=> 3-Hydroxy-3-methyl-2-oxobutanoic acid (R05071, EC 1.1.1.86). Catalysed by ketol-acid reductoisomerase: Mvol_0798.
3. 3-Hydroxy-3-methyl-2-oxobutanoic acid <=> (R)-2,3-Dihydroxy-3-methylbutanoate. (R)-2,3-Dihydroxy-3-methylbutanoate + NADP+ <=> 3-Hydroxy-3-methyl-2-oxobutanoic acid + NADPH + H+ (R04440, EC 1.1.1.86). Catalysed by ketol-acid reductoisomerase: Mvol_0798.
Alternative to steps 2-3: (S)-2-Acetolactate => (R)-2,3-Dihydroxy-3-methylbutanoate. (R)-2,3-Dihydroxy-3-methylbutanoate + NADP+ <=> (S)-2-Acetolactate + NADPH + H+ (R04439, EC 1.1.1.86). Catalysed by ketol-acid reductoisomerase: Mvol_0798.
4. (R)-2,3-Dihydroxy-3-methylbutanoate <=> 3-Methyl-2-oxobutanoic acid. (R)-2,3-Dihydroxy-3-methylbutanoate <=> 3-Methyl-2-oxobutanoic acid + H2O (R04441, EC 4.2.1.9). Catalysed by dihydroxy-acid dehydratase: Mvol_1711.
5. 3-Methyl-2-oxobutanoic acid <=> L-Valine. L-Valine + 2-Oxoglutarate <=> 3-Methyl-2-oxobutanoic acid + L-Glutamate (R01214, EC 2.6.1.42). Catalysed by branched-chain amino acid aminotransferase: Mvol_1333.
6. New starting compound: 2-Oxobutanoate <=> (S)-2-Aceto-2-hydroxybutanoate. Pyruvate + 2-Oxobutanoate <=> (S)-2-Aceto-2-hydroxybutanoate + CO2 (R08648, EC 2.2.1.6). Catalysed by acetolactate synthase I/II/III large subunit: Mvol_0273, Mvol_1225; acetolactate synthase I/III small subunit: Mvol_0274.
7. (S)-2-Aceto-2-hydroxybutanoate <=> (R)-3-Hydroxy-3-methyl-2-oxopentanoate (R05069, EC 1.1.1.86). Catalysed by ketol-acid reductoisomerase: Mvol_0798.
8. (R)-3-Hydroxy-3-methyl-2-oxopentanoate <=> (R)-2,3-Dihydroxy-3-methylpentanoate. (R)-2,3-Dihydroxy-3-methylpentanoate + NADP+ <=> (R)-3-Hydroxy-3-methyl-2-oxopentanoate + NADPH + H+ (R05068, EC 1.1.1.86). Catalysed by ketol-acid reductoisomerase: Mvol_0798.
9. (R)-2,3-Dihydroxy-3-methylpentanoate <=> (S)-3-Methyl-2-oxopentanoic acid. (R)-2,3-Dihydroxy-3-methylpentanoate <=> (S)-3-Methyl-2-oxopentanoic acid + H2O (R05070, EC 4.2.1.9). Catalysed by dihydroxy-acid dehydratase: Mvol_1711.
10. (S)-3-Methyl-2-oxopentanoic acid <=> L-Isoleucine. L-Isoleucine + 2-Oxoglutarate <=> (S)-3-Methyl-2-oxopentanoic acid + L-Glutamate (R02199, EC 2.6.1.42). Catalysed by branched-chain amino acid aminotransferase: Mvol_1333.

## Reaction sequence 2
1. L-Aspartate <=> 4-Phospho-L-aspartate. ATP + L-Aspartate <=> ADP + 4-Phospho-L-aspartate (R00480, EC 2.7.2.4). Catalysed by aspartate kinase: Mvol_0862.
2. 4-Phospho-L-aspartate <=> L-Aspartate 4-semialdehyde. L-Aspartate 4-semialdehyde + Orthophosphate + NADP+ <=> 4-Phospho-L-aspartate + NADPH + H+ (R02291, EC 1.2.1.11). Catalysed by aspartate-semialdehyde dehydrogenase: Mvol_0978.
3. L-Aspartate 4-semialdehyde <=> (2S,4S)-4-Hydroxy-2,3,4,5-tetrahydrodipicolinate. L-Aspartate 4-semialdehyde + Pyruvate <=> (2S,4S)-4-Hydroxy-2,3,4,5-tetrahydrodipicolinate + H2O (R10147, EC 4.3.3.7). Catalysed by 4-hydroxy-tetrahydrodipicolinate synthase: Mvol_0136.
4. (2S,4S)-4-Hydroxy-2,3,4,5-tetrahydrodipicolinate <=> 2,3,4,5-Tetrahydrodipicolinate. 2,3,4,5-Tetrahydrodipicolinate + NAD+ + H2O <=> (2S,4S)-4-Hydroxy-2,3,4,5-tetrahydrodipicolinate + NADH + H+ (R04198, EC 1.17.1.8). Catalysed by 4-hydroxy-tetrahydrodipicolinate reductase: Mvol_0945. Alternatively: 2,3,4,5-Tetrahydrodipicolinate + NADP+ + H2O <=> (2S,4S)-4-Hydroxy-2,3,4,5-tetrahydrodipicolinate + NADPH + H+ (R04199, EC 1.17.1.8). Catalysed by 4-hydroxy-tetrahydrodipicolinate reductase: Mvol_0945.
5. 2,3,4,5-Tetrahydrodipicolinate <=> LL-2,6-Diaminoheptanedioate. LL-2,6-Diaminoheptanedioate + 2-Oxoglutarate <=> 2,3,4,5-Tetrahydrodipicolinate + L-Glutamate + H2O (R07613, EC 2.6.1.83). Catalysed by LL-diaminopimelate aminotransferase: Mvol_1096.
6. LL-2,6-Diaminoheptanedioate <=> meso-2,6-Diaminoheptanedioate (R02735, EC 5.1.1.7). Catalysed by diaminopimelate epimerase: Mvol_0939.
7. meso-2,6-Diaminoheptanedioate <=> L-Lysine. meso-2,6-Diaminoheptanedioate <=> L-Lysine + CO2 (R00451, EC 4.1.1.20). Catalysed by diaminopimelate decarboxylase: Mvol_0251.

## Reaction sequence 3 (genes listed for only part of it)
1. Acetyl-CoA <=> Acetoacetyl-CoA. 2 Acetyl-CoA <=> CoA + Acetoacetyl-CoA (R00238, EC 2.3.1.9). Catalysed by acetyl-CoA C-acetyltransferase: Mvol_0282.
2. Acetoacetyl-CoA + Acetyl-CoA <=> (S)-3-Hydroxy-3-methylglutaryl-CoA. (S)-3-Hydroxy-3-methylglutaryl-CoA + CoA <=> Acetyl-CoA + H2O + Acetoacetyl-CoA (R01978, EC 2.3.3.10). Catalysed by hydroxymethylglutaryl-CoA synthase: Mvol_0283.
3. (S)-3-Hydroxy-3-methylglutaryl-CoA <=> (R)-Mevalonate. (R)-Mevalonate + CoA + 2 NADP+ <=> (S)-3-Hydroxy-3-methylglutaryl-CoA + 2 NADPH + 2 H+ (R02082, EC 1.1.1.34). Catalysed by hydroxymethylglutaryl-CoA reductase (NADPH): Mvol_1440.
4. (R)-Mevalonate <=> (R)-5-Phosphomevalonate. ATP + (R)-Mevalonate <=> ADP + (R)-5-Phosphomevalonate (R02245, EC 2.7.1.36). Catalysed by mevalonate kinase: Mvol_0621.
5. (R)-5-Phosphomevalonate <=> trans-Anhydromevalonate 5-phosphate. (R)-5-Phosphomevalonate <=> trans-Anhydromevalonate 5-phosphate + H2O (R12894, EC 4.2.1.182). Catalysed by phosphomecalonate degydratase small subunit: Mvol_0933; phosphomecalonate degydratase large subunit: Mvol_1301.
6. trans-Anhydromevalonate 5-phosphate <=> Isopentenyl phosphate. trans-Anhydromevalonate 5-phosphate <=> Isopentenyl phosphate + CO2 (R12895, EC 4.1.1.126). Catalysed by flavin prenyltransferase: Mvol_1122; anhydromevalonate phosphate decarboxylase: Mvol_0032, Mvol_0092.
7. From the product of step 3: (R)-Mevalonate <=> (R)-Mevalonate 3-phosphate. Reaction R10779. No gene is listed for this step.
8. (R)-Mevalonate 3-phosphate <=> (R)-Mevalonate 3,5-bisphosphate. Reaction R10780. No gene is listed for this step.
9. (R)-Mevalonate 3,5-bisphosphate <=> Isopentenyl phosphate. Reaction R10781. No gene is listed for this step.
10. Isopentenyl phosphate <=> Isopentenyl diphosphate. ATP + Isopentenyl phosphate <=> ADP + Isopentenyl diphosphate (R10093, EC 2.7.4.26). Catalysed by isopentenyl phosphate kinase: Mvol_1261.
11. Isopentenyl diphosphate <=> Dimethylallyl diphosphate (R01123, EC 5.3.3.2). Catalysed by isopentenyl-diphosphate Delta-isomerase: Mvol_1388.

## Reaction sequence 4
1. Chorismate <=> Anthranilate. Chorismate + Ammonia <=> Anthranilate + Pyruvate + H2O (R00985, EC 4.1.3.27). Catalysed by anthranilate synthase component I: Mvol_0578; anthranilate synthase component II: Mvol_0577. Alternatively: Chorismate + L-Glutamine <=> Anthranilate + Pyruvate + L-Glutamate (R00986, EC 4.1.3.27). Catalysed by anthranilate synthase component I: Mvol_0578; anthranilate synthase component II: Mvol_0577.
2. Anthranilate <=> N-(5-Phospho-D-ribosyl)anthranilate. N-(5-Phospho-D-ribosyl)anthranilate + Diphosphate <=> Anthranilate + 5-Phospho-alpha-D-ribose 1-diphosphate (R01073, EC 2.4.2.18). Catalysed by anthranilate phosphoribosyltransferase: Mvol_0579.
3. N-(5-Phospho-D-ribosyl)anthranilate <=> 1-(2-Carboxyphenylamino)-1-deoxy-D-ribulose 5-phosphate (R03509, EC 5.3.1.24). Catalysed by phosphoribosylanthranilate isomerase: Mvol_0576.
4. 1-(2-Carboxyphenylamino)-1-deoxy-D-ribulose 5-phosphate <=> Indoleglycerol phosphate. 1-(2-Carboxyphenylamino)-1-deoxy-D-ribulose 5-phosphate <=> Indoleglycerol phosphate + CO2 + H2O (R03508, EC 4.1.1.48). Catalysed by indole-3-glycerol phosphate synthase: Mvol_0580.
5. Indoleglycerol phosphate <=> L-Tryptophan. L-Serine + Indoleglycerol phosphate <=> L-Tryptophan + D-Glyceraldehyde 3-phosphate + H2O (R02722, EC 4.2.1.20). Catalysed by tryptophan synthase alpha chain: Mvol_0574; tryptophan synthase beta chain: Mvol_0575.

## Reaction sequence 5
1. L-Aspartate <=> 4-Phospho-L-aspartate. Reaction R00480 (Mvol_0862), as in step 1 of reaction sequence 2.
2. 4-Phospho-L-aspartate <=> L-Aspartate 4-semialdehyde. Reaction R02291 (Mvol_0978), as in step 2 of reaction sequence 2.
3. L-Aspartate 4-semialdehyde <=> L-Homoserine. L-Homoserine + NAD+ <=> L-Aspartate 4-semialdehyde + NADH + H+ (R01773, EC 1.1.1.3). Catalysed by homoserine dehydrogenase: Mvol_1260. Alternatively: L-Homoserine + NADP+ <=> L-Aspartate 4-semialdehyde + NADPH + H+ (R01775, EC 1.1.1.3). Catalysed by homoserine dehydrogenase: Mvol_1260.
4. L-Homoserine <=> O-Phospho-L-homoserine. ATP + L-Homoserine <=> ADP + O-Phospho-L-homoserine (R01771, EC 2.7.1.39). Catalysed by homoserine kinase: Mvol_1364.
5. O-Phospho-L-homoserine <=> L-Threonine. O-Phospho-L-homoserine + H2O <=> L-Threonine + Orthophosphate (R01466, EC 4.2.3.1). Catalysed by threonine synthase: Mvol_1229.

## Reaction sequence 6
1. Dimethylallyl diphosphate + Isopentenyl diphosphate <=> Geranyl diphosphate. Dimethylallyl diphosphate + Isopentenyl diphosphate <=> Diphosphate + Geranyl diphosphate (R01658, EC 2.5.1.1). Catalysed by geranylgeranyl diphosphate synthase, type I: Mvol_1386.
2. Geranyl diphosphate + Isopentenyl diphosphate <=> trans,trans-Farnesyl diphosphate. Geranyl diphosphate + Isopentenyl diphosphate <=> Diphosphate + trans,trans-Farnesyl diphosphate (R02003, EC 2.5.1.10). Catalysed by geranylgeranyl diphosphate synthase, type I: Mvol_1386.
3. trans,trans-Farnesyl diphosphate + Isopentenyl diphosphate <=> Geranylgeranyl diphosphate. trans,trans-Farnesyl diphosphate + Isopentenyl diphosphate <=> Diphosphate + Geranylgeranyl diphosphate (R02061, EC 2.5.1.29). Catalysed by geranylgeranyl diphosphate synthase, type I: Mvol_1386.

## Reaction sequence 7 (genes listed for only part of it)
1. 5-Phospho-alpha-D-ribose 1-diphosphate <=> 1-(5-Phospho-D-ribosyl)-ATP. 1-(5-Phospho-D-ribosyl)-ATP + Diphosphate <=> ATP + 5-Phospho-alpha-D-ribose 1-diphosphate (R01071, EC 2.4.2.17). Catalysed by ATP phosphoribosyltransferase: Mvol_0899.
2. 1-(5-Phospho-D-ribosyl)-ATP <=> Phosphoribosyl-AMP. 1-(5-Phospho-D-ribosyl)-ATP + H2O <=> Phosphoribosyl-AMP + Diphosphate (R04035, EC 3.6.1.31). Catalysed by phosphoribosyl-ATP pyrophosphohydrolase: Mvol_1380.
3. Phosphoribosyl-AMP <=> 5-(5-Phospho-D-ribosylaminoformimino)-1-(5-phosphoribosyl)-imidazole-4-carboxamide. Phosphoribosyl-AMP + H2O <=> 5-(5-Phospho-D-ribosylaminoformimino)-1-(5-phosphoribosyl)-imidazole-4-carboxamide (R04037, EC 3.5.4.19). Catalysed by phosphoribosyl-AMP cyclohydrolase: Mvol_1355.
4. 5-(5-Phospho-D-ribosylaminoformimino)-1-(5-phosphoribosyl)-imidazole-4-carboxamide <=> N-(5'-Phospho-D-1'-ribulosylformimino)-5-amino-1-(5''-phospho-D-ribosyl)-4-imidazolecarboxamide (R04640, EC 5.3.1.16). Catalysed by phosphoribosylformimino-5-aminoimidazole carboxamide ribotide isomerase: Mvol_1270, Mvol_1636.
5. N-(5'-Phospho-D-1'-ribulosylformimino)-5-amino-1-(5''-phospho-D-ribosyl)-4-imidazolecarboxamide <=> D-erythro-1-(Imidazol-4-yl)glycerol 3-phosphate. N-(5'-Phospho-D-1'-ribulosylformimino)-5-amino-1-(5''-phospho-D-ribosyl)-4-imidazolecarboxamide + L-Glutamine <=> D-erythro-1-(Imidazol-4-yl)glycerol 3-phosphate + 1-(5'-Phosphoribosyl)-5-amino-4-imidazolecarboxamide + L-Glutamate (R04558, EC 4.3.2.10). Catalysed by imidazole glycerol-phosphate synthase subunit HisF: Mvol_0236, Mvol_1368; imidazole glycerol-phosphate synthase subunit HisH: Mvol_0235, Mvol_1693.
6. D-erythro-1-(Imidazol-4-yl)glycerol 3-phosphate <=> 3-(Imidazol-4-yl)-2-oxopropyl phosphate. D-erythro-1-(Imidazol-4-yl)glycerol 3-phosphate <=> 3-(Imidazol-4-yl)-2-oxopropyl phosphate + H2O (R03457, EC 4.2.1.19). Catalysed by imidazoleglycerol-phosphate dehydratase: Mvol_0757.
7. 3-(Imidazol-4-yl)-2-oxopropyl phosphate <=> L-Histidinol phosphate. L-Histidinol phosphate + 2-Oxoglutarate <=> 3-(Imidazol-4-yl)-2-oxopropyl phosphate + L-Glutamate (R03243, EC 2.6.1.9). Catalysed by histidinol-phosphate aminotransferase: Mvol_0212.
8. L-Histidinol phosphate <=> L-Histidinol. Reaction R03013. No gene is listed for this step.
9. L-Histidinol <=> L-Histidinal. L-Histidinol + NAD+ <=> L-Histidinal + NADH + H+ (R03012, EC 1.1.1.23). Catalysed by histidinol dehydrogenase: Mvol_0159.
10. L-Histidinal <=> L-Histidine. L-Histidinal + H2O + NAD+ <=> L-Histidine + NADH + H+ (R01163, EC 1.1.1.23). Catalysed by histidinol dehydrogenase: Mvol_0159.

## Reaction sequence 8 (genes listed for only part of it)
1. L-Glutamate <=> L-Glutamyl-tRNA(Glu). tRNA(Glu) + L-Glutamate + ATP <=> L-Glutamyl-tRNA(Glu) + Diphosphate + AMP (R05578, EC 6.1.1.17). Catalysed by glutamyl-tRNA synthetase: Mvol_1018.
2. L-Glutamyl-tRNA(Glu) <=> (S)-4-Amino-5-oxopentanoate. L-Glutamyl-tRNA(Glu) + NADPH + H+ <=> (S)-4-Amino-5-oxopentanoate + tRNA(Glu) + NADP+ (R04109, EC 1.2.1.70). Catalysed by glutamyl-tRNA reductase: Mvol_1441.
3. (S)-4-Amino-5-oxopentanoate <=> 5-Aminolevulinate. 5-Aminolevulinate <=> (S)-4-Amino-5-oxopentanoate (R02272, EC 5.4.3.8). Catalysed by glutamate-1-semialdehyde 2,1-aminomutase: Mvol_1464.
4. 5-Aminolevulinate <=> Porphobilinogen. 2 5-Aminolevulinate <=> Porphobilinogen + 2 H2O (R00036, EC 4.2.1.24). Catalysed by porphobilinogen synthase: Mvol_0833.
5. Porphobilinogen <=> Hydroxymethylbilane. 4 Porphobilinogen + H2O <=> Hydroxymethylbilane + 4 Ammonia (R00084, EC 2.5.1.61). Catalysed by hydroxymethylbilane synthase: Mvol_0134.
6. Hydroxymethylbilane <=> Uroporphyrinogen III. Hydroxymethylbilane <=> Uroporphyrinogen III + H2O (R03165, EC 4.2.1.75). Catalysed by uroporphyrinogen-III synthase: Mvol_1661.
7. Uroporphyrinogen III <=> Coproporphyrinogen III. Uroporphyrinogen III <=> Coproporphyrinogen III + 4 CO2 (R03197, EC 4.1.1.37). Catalysed by uroporphyrinogen decarboxylase: Mvol_1575, Mvol_1576.
8. Coproporphyrinogen III <=> Protoporphyrinogen IX. Reaction R03220 or R06895. No gene is listed for this step.
9. Protoporphyrinogen IX => Protoporphyrin. Reaction R03222 or R09489 or R12605. No gene is listed for this step.
10. Protoporphyrin <=> Heme. Reaction R00310. No gene is listed for this step.

## Reaction sequence 9 (genes listed for only part of it)
1. L-Glutamyl-tRNA(Glu) <=> (S)-4-Amino-5-oxopentanoate. Reaction R04109 (Mvol_1441), as in step 2 of reaction sequence 8.
2. (S)-4-Amino-5-oxopentanoate <=> 5-Aminolevulinate. Reaction R02272 (Mvol_1464), as in step 3 of reaction sequence 8.
3. 5-Aminolevulinate <=> Porphobilinogen. Reaction R00036 (Mvol_0833), as in step 4 of reaction sequence 8.
4. Porphobilinogen <=> Hydroxymethylbilane. Reaction R00084 (Mvol_0134), as in step 5 of reaction sequence 8.
5. Hydroxymethylbilane <=> Uroporphyrinogen III. Reaction R03165 (Mvol_1661), as in step 6 of reaction sequence 8.
6. Uroporphyrinogen III <=> Precorrin 2. 2 S-Adenosyl-L-methionine + Uroporphyrinogen III <=> 2 S-Adenosyl-L-homocysteine + Precorrin 2 (R03194, EC 2.1.1.107). Catalysed by uroporphyrin-III C-methyltransferase: Mvol_0643.
7. Precorrin 2 <=> Sirohydrochlorin. Precorrin 2 + NAD+ <=> Sirohydrochlorin + NADH + H+ (R03947, EC 1.3.1.76). Catalysed by precorrin-2 dehydrogenase: Mvol_1442.
8. Sirohydrochlorin <=> Siroheme. Reaction R02864. No gene is listed for this step.

## Reaction sequence 10 (genes listed for only part of it)
1. Phosphoenolpyruvate + D-Erythrose 4-phosphate <=> 2-Dehydro-3-deoxy-D-arabino-heptonate 7-phosphate. Reaction R01826. No gene is listed for this step.
2. 2-Dehydro-3-deoxy-D-arabino-heptonate 7-phosphate <=> 3-Dehydroquinate. Reaction R03083. No gene is listed for this step.
3. 3-Dehydroquinate <=> 3-Dehydroshikimate. 3-Dehydroquinate <=> 3-Dehydroshikimate + H2O (R03084, EC 4.2.1.10). Catalysed by 3-dehydroquinate dehydratase I: Mvol_0937.
4. 3-Dehydroshikimate <=> Shikimate. Shikimate + NADP+ <=> 3-Dehydroshikimate + NADPH + H+ (R02413, EC 1.1.1.25). Catalysed by shikimate dehydrogenase: Mvol_0777.
5. Shikimate <=> Shikimate 3-phosphate. ATP + Shikimate <=> ADP + Shikimate 3-phosphate (R02412, EC 2.7.1.71). Catalysed by shikimate kinase: Mvol_1198.
6. Shikimate 3-phosphate <=> 5-O-(1-Carboxyvinyl)-3-phosphoshikimate. Phosphoenolpyruvate + Shikimate 3-phosphate <=> Orthophosphate + 5-O-(1-Carboxyvinyl)-3-phosphoshikimate (R03460, EC 2.5.1.19). Catalysed by 3-phosphoshikimate 1-carboxyvinyltransferase: Mvol_1665.
7. 5-O-(1-Carboxyvinyl)-3-phosphoshikimate <=> Chorismate. 5-O-(1-Carboxyvinyl)-3-phosphoshikimate <=> Chorismate + Orthophosphate (R01714, EC 4.2.3.5). Catalysed by chorismate synthase: Mvol_0935.

## Reaction sequence 11 (genes listed for only part of it)
1. Ammonia <=> L-Glutamine. ATP + L-Glutamate + Ammonia <=> ADP + Orthophosphate + L-Glutamine (R00253, EC 6.3.1.2). Catalysed by glutamine synthetase: Mvol_0830.
2. L-Glutamine <=> Carbamoyl phosphate. 2 ATP + L-Glutamine + HCO3- + H2O <=> 2 ADP + Orthophosphate + L-Glutamate + Carbamoyl phosphate (R00575, EC 6.3.5.5). Catalysed by carbamoyl-phosphate synthase large subunit: Mvol_0245; carbamoyl-phosphate synthase small subunit: Mvol_1173.
3. Carbamoyl phosphate <=> L-Citrulline. Carbamoyl phosphate + L-Ornithine <=> Orthophosphate + L-Citrulline (R01398, EC 2.1.3.3). Catalysed by ornithine carbamoyltransferase: Mvol_0399.
4. L-Citrulline <=> N-(L-Arginino)succinate. ATP + L-Citrulline + L-Aspartate <=> AMP + Diphosphate + N-(L-Arginino)succinate (R01954, EC 6.3.4.5). Catalysed by argininosuccinate synthase: Mvol_1436.
5. N-(L-Arginino)succinate <=> L-Arginine. N-(L-Arginino)succinate <=> Fumarate + L-Arginine (R01086, EC 4.3.2.1). Catalysed by argininosuccinate lyase: Mvol_1423.
6. L-Arginine <=> CO2 + Ammonia. Reaction R13308. No gene is listed for this step.

## Reaction sequence 12
1. Chorismate <=> Prephenate (R01715, EC 5.4.99.5). Catalysed by chorismate mutase: Mvol_0138.
2. Prephenate <=> Phenylpyruvate. Prephenate <=> Phenylpyruvate + H2O + CO2 (R01373, EC 4.2.1.51). Catalysed by prephenate dehydratase: Mvol_1097.
3. Phenylpyruvate <=> L-Phenylalanine. L-Phenylalanine + 2-Oxoglutarate <=> Phenylpyruvate + L-Glutamate (R00694, EC 2.6.1.1, 2.6.1.9). Catalysed by aspartate aminotransferase: Mvol_0758; histidinol-phosphate aminotransferase: Mvol_0212.

## Further reactions
Glycine <=> Ammonia. Glycine + Tetrahydrofolate + NAD+ <=> 5,10-Methylenetetrahydrofolate + Ammonia + CO2 + NADH + H+ (R01221, EC 1.4.1.27). Catalysed by dihydrolipoyl dehydrogenase: Mvol_0623.
D-Ribulose 5-phosphate <=> L-3,4-Dihydroxybutan-2-one 4-phosphate. D-Ribulose 5-phosphate <=> L-3,4-Dihydroxybutan-2-one 4-phosphate + Formate (R07281, EC 4.1.99.12). Catalysed by 3,4-dihydroxy 2-butanone 4-phosphate synthase: Mvol_1471.
5-Amino-6-(1-D-ribitylamino)uracil + L-3,4-Dihydroxybutan-2-one 4-phosphate <=> 6,7-Dimethyl-8-(D-ribityl)lumazine. 5-Amino-6-(1-D-ribitylamino)uracil + L-3,4-Dihydroxybutan-2-one 4-phosphate <=> 6,7-Dimethyl-8-(D-ribityl)lumazine + 2 H2O + Orthophosphate (R04457, EC 2.5.1.78). Catalysed by 6,7-dimethyl-8-ribityllumazine synthase: Mvol_1381.
6,7-Dimethyl-8-(D-ribityl)lumazine <=> Riboflavin. 2 6,7-Dimethyl-8-(D-ribityl)lumazine <=> Riboflavin + 5-Amino-6-(1-D-ribitylamino)uracil (R00066, EC 2.5.1.9). Catalysed by riboflavin synthase: Mvol_1470.
FMN <=> FAD. ATP + FMN <=> Diphosphate + FAD (R00161, EC 2.7.7.2). Catalysed by FAD synthetase: Mvol_0889.
4-Hydroxy-3-polyprenylbenzoate <=> 2-Polyprenylphenol. 2-Polyprenylphenol + CO2 <=> 4-Hydroxy-3-polyprenylbenzoate (R04985, EC 4.1.1.98). Catalysed by flavin prenyltransferase: Mvol_1122.
D-Mannose 6-phosphate <=> D-Mannose 1-phosphate (R01818, EC 5.4.2.8). Catalysed by phosphomannomutase: Mvol_0639.
Indoleglycerol phosphate <=> Indole. Indoleglycerol phosphate <=> Indole + D-Glyceraldehyde 3-phosphate (R02340, EC 4.2.1.20). Catalysed by tryptophan synthase alpha chain: Mvol_0574; tryptophan synthase beta chain: Mvol_0575.
L-Methionine <=> S-Adenosyl-L-methionine. Orthophosphate + Diphosphate + S-Adenosyl-L-methionine <=> ATP + L-Methionine + H2O (R00177, EC 2.5.1.6). Catalysed by S-adenosylmethionine synthetase: Mvol_1255.
(S)-Malate <=> Oxaloacetate. (S)-Malate + NAD+ <=> Oxaloacetate + NADH + H+ (R00342, EC 1.1.1.37). Catalysed by malate dehydrogenase: Mvol_0901.
L-Aspartate <=> beta-Alanine. L-Aspartate <=> beta-Alanine + CO2 (R00489, EC 4.1.1.11). Catalysed by tyrosine decarboxylase / aspartate 1-decarboxylase: Mvol_1332.
D-Glucose 1-phosphate <=> dTDP-glucose. dTTP + D-Glucose 1-phosphate <=> Diphosphate + dTDP-glucose (R02328, EC 2.7.7.24). Catalysed by UDP-N-acetylglucosamine diphosphorylase / glucose-1-phosphate thymidylyltransferase / UDP-N-acetylgalactosamine diphosphorylase / glucosamine-1-phosphate N-acetyltransferase / galactosamine-1-phosphate N-acetyltransferase: Mvol_0247.
3-Methyl-2-oxobutanoic acid + Acetyl-CoA <=> alpha-Isopropylmalate. alpha-Isopropylmalate + CoA <=> Acetyl-CoA + 3-Methyl-2-oxobutanoic acid + H2O (R01213, EC 2.3.3.13). Catalysed by 2-isopropylmalate synthase: Mvol_0256.
L-Arogenate <=> L-Phenylalanine. L-Arogenate <=> L-Phenylalanine + H2O + CO2 (R00691, EC 4.2.1.51). Catalysed by prephenate dehydratase: Mvol_1097.
Acetate <=> Acetyl-CoA. ATP + Acetate + CoA <=> AMP + Diphosphate + Acetyl-CoA (R00235, EC 6.2.1.1). Catalysed by acetyl-CoA synthetase: Mvol_0721.
L-Aspartate <=> Oxaloacetate. L-Aspartate + 2-Oxoglutarate <=> Oxaloacetate + L-Glutamate (R00355, EC 2.6.1.1). Catalysed by aspartate aminotransferase: Mvol_0758.
Glycerone phosphate <=> sn-Glycerol 1-phosphate. sn-Glycerol 1-phosphate + NAD+ <=> Glycerone phosphate + NADH + H+ (R05679, EC 1.1.1.261). Catalysed by glycerol-1-phosphate dehydrogenase [NAD(P)+]: Mvol_1465.
sn-Glycerol 1-phosphate <=> 3-(O-Geranylgeranyl)-sn-glycerol 1-phosphate. Geranylgeranyl diphosphate + sn-Glycerol 1-phosphate <=> Diphosphate + 3-(O-Geranylgeranyl)-sn-glycerol 1-phosphate (R04158, EC 2.5.1.41). Catalysed by phosphoglycerol geranylgeranyltransferase: Mvol_1417.
3-(O-Geranylgeranyl)-sn-glycerol 1-phosphate <=> 2,3-Bis-(O-geranylgeranyl)-sn-glycerol 1-phosphate. Geranylgeranyl diphosphate + 3-(O-Geranylgeranyl)-sn-glycerol 1-phosphate <=> Diphosphate + 2,3-Bis-(O-geranylgeranyl)-sn-glycerol 1-phosphate (R04520, EC 2.5.1.42). Catalysed by geranylgeranylglycerol-phosphate geranylgeranyltransferase: Mvol_1278.

This pathway is Biosynthesis of secondary metabolites - Methanococcus voltae.
KEGG pathway mvo01110
Class: Pathway map
